Pathway: Pyrimidine metabolism - Polaribacter sp. MED152
KEGG pathway pom00240
Organism: Polaribacter sp. MED152 (Prokaryotes > Bacteria > Bacteroidota > Polaribacter)
Projected from a reference pathway through KEGG orthologs, so not all of it need apply to this organism.
Class: Metabolism > Nucleotide metabolism

Pyrimidine ribonucleotide biosynthesis, UMP => UDP/UTP,CDP/CTP (module M00052, complete in this genome):
Step 1: UMP <=> UDP. ATP + UMP <=> ADP + UDP (R00158, EC 2.7.4.22). Catalysed by uridylate kinase: pyrH (MED152_11054).
Step 2: UDP <=> UTP. ATP + UDP <=> ADP + UTP (R00156, EC 2.7.4.6). Catalysed by nucleoside-diphosphate kinase: ndk (MED152_01355).
Step 3: UTP => CTP. ATP + UTP + Ammonia <=> ADP + Orthophosphate + CTP (R00571, EC 6.3.4.2). Catalysed by CTP synthase: ctrA (MED152_13304). Alternatively: ATP + UTP + L-Glutamine + H2O <=> ADP + Orthophosphate + CTP + L-Glutamate (R00573, EC 6.3.4.2). Catalysed by CTP synthase: ctrA.
Step 4: CTP <=> CDP. ATP + CDP <=> ADP + CTP (R00570, EC 2.7.4.6). Catalysed by nucleoside-diphosphate kinase: ndk.

Deoxyribonucleotide biosynthesis, ADP/GDP/CDP/UDP => dATP/dGTP/dCTP/dUTP (module M00053, complete in this genome):
Step 1: ADP => dADP. dADP + Thioredoxin disulfide + H2O <=> Thioredoxin + ADP (R02017, EC 1.17.4.1). Catalysed by ribonucleoside-diphosphate reductase alpha chain: MED152_06645; ribonucleoside-diphosphate reductase beta chain: MED152_06650.
Step 2: dADP => dATP. ATP + dADP <=> ADP + dATP (R01137, EC 2.7.4.6). Catalysed by nucleoside-diphosphate kinase: ndk.
Step 3: New starting compound: GDP => dGDP. dGDP + Thioredoxin disulfide + H2O <=> GDP + Thioredoxin (R02019, EC 1.17.4.1). Catalysed by ribonucleoside-diphosphate reductase alpha chain: MED152_06645; ribonucleoside-diphosphate reductase beta chain: MED152_06650.
Step 4: dGDP => dGTP. ATP + dGDP <=> ADP + dGTP (R01857, EC 2.7.4.6). Catalysed by nucleoside-diphosphate kinase: ndk.
Step 5: New starting compound: CDP => dCDP. dCDP + Thioredoxin disulfide + H2O <=> Thioredoxin + CDP (R02024, EC 1.17.4.1). Catalysed by ribonucleoside-diphosphate reductase alpha chain: MED152_06645; ribonucleoside-diphosphate reductase beta chain: MED152_06650.
Step 6: dCDP <=> dCTP. ATP + dCDP <=> ADP + dCTP (R02326, EC 2.7.4.6). Catalysed by nucleoside-diphosphate kinase: ndk.
Step 7: New starting compound: UDP => dUDP. dUDP + Thioredoxin disulfide + H2O <=> Thioredoxin + UDP (R02018, EC 1.17.4.1). Catalysed by ribonucleoside-diphosphate reductase alpha chain: MED152_06645; ribonucleoside-diphosphate reductase beta chain: MED152_06650.
Step 8: dUDP <=> dUTP. ATP + dUDP <=> ADP + dUTP (R02331, EC 2.7.4.6). Catalysed by nucleoside-diphosphate kinase: ndk.

De novo pyrimidine biosynthesis, glutamine (+ PRPP) => UMP (module M00051, partly present):
Step 1: L-Glutamine => Carbamoyl phosphate. 2 ATP + L-Glutamine + HCO3- + H2O <=> 2 ADP + Orthophosphate + L-Glutamate + Carbamoyl phosphate (R00575, EC 6.3.5.5). Catalysed by carbamoyl-phosphate synthase large subunit: carB (MED152_13319); carbamoyl-phosphate synthase small subunit: carA (MED152_12619).
Step 2: Carbamoyl phosphate => N-Carbamoyl-L-aspartate. Carbamoyl phosphate + L-Aspartate <=> Orthophosphate + N-Carbamoyl-L-aspartate (R01397, EC 2.1.3.2). Catalysed by aspartate carbamoyltransferase catalytic subunit: pyrB (MED152_13089).
Step 3: N-Carbamoyl-L-aspartate <=> (S)-Dihydroorotate. (S)-Dihydroorotate + H2O <=> N-Carbamoyl-L-aspartate (R01993, EC 3.5.2.3). Catalysed by dihydroorotase: pyrC (MED152_03495), MED152_08265.
Step 4: (S)-Dihydroorotate <=> Orotate. (S)-Dihydroorotate + Quinone <=> Orotate + Hydroquinone (R01868, EC 1.3.5.2). Catalysed by dihydroorotate dehydrogenase: pyrD (MED152_01405).
Step 5: Orotate + 5-Phospho-alpha-D-ribose 1-diphosphate <=> Orotidine 5'-phosphate. Orotidine 5'-phosphate + Diphosphate <=> Orotate + 5-Phospho-alpha-D-ribose 1-diphosphate (R01870, EC 2.4.2.10). Catalysed by orotate phosphoribosyltransferase: pyrE (MED152_12924).
Step 6: Orotidine 5'-phosphate => UMP. Orotidine 5'-phosphate <=> UMP + CO2 (R00965, EC 4.1.1.23). Catalysed by orotidine-5'-phosphate decarboxylase: pyrF (MED152_11579).

Pyrimidine deoxyribonucleotide biosynthesis, UDP => dTTP (module M00938, partly present):
Step 1: UDP => dUDP. Reaction R02018 (MED152_06645, MED152_06650), as in step 7 of module M00053.
Step 2: dUDP <=> dUTP. Reaction R02331 (ndk), as in step 8 of module M00053.
Step 3: dUTP => dUMP. dUTP + H2O <=> dUMP + Diphosphate (R02100, EC 3.6.1.23). Catalysed by dUTP diphosphatase: dut (MED152_08725).
Step 4: dUMP => dTMP. dUMP + 5,10-Methylenetetrahydrofolate <=> Dihydrofolate + dTMP (R02101, EC 2.1.1.45). Catalysed by thymidylate synthase: thyB (MED152_11964).
Step 5: dTMP => dTDP. Reaction R02094. No gene is listed for this step.
Step 6: dTDP <=> dTTP. ATP + dTDP <=> ADP + dTTP (R02093, EC 2.7.4.6). Catalysed by nucleoside-diphosphate kinase: ndk.

Further reactions:
3-Oxopropanoate => 3-Hydroxypropanoate. 3-Hydroxypropanoate + NADP+ <=> 3-Oxopropanoate + NADPH + H+ (R09289, EC 1.1.1.-). Catalysed by 3-hydroxy acid dehydrogenase / malonic semialdehyde reductase: MED152_08330.
Uracil => UMP. UMP + Diphosphate <=> Uracil + 5-Phospho-alpha-D-ribose 1-diphosphate (R00966, EC 2.4.2.9). Catalysed by uracil phosphoribosyltransferase: upp (MED152_09320); pyrimidine operon attenuation protein / uracil phosphoribosyltransferase: pyrR (MED152_13094), MED152_01140.
UMP => Uridine. UMP + H2O <=> Uridine + Orthophosphate (R00963, EC 3.1.3.5). Catalysed by 5'/3'-nucleotidase: surE (MED152_06290); 5'-nucleotidase / UDP-sugar diphosphatase: MED152_01670.
Uridine => UMP. ATP + Uridine <=> ADP + UMP (R00964, EC 2.7.1.48). Catalysed by uridine kinase: udk (MED152_05465).
Uridine => UMP. UTP + Uridine <=> UDP + UMP (R00967). Catalysed by uridine kinase: udk.
Uridine => UMP. GTP + Uridine <=> GDP + UMP (R00968, EC 2.7.1.48). Catalysed by uridine kinase: udk.
Uridine => UMP. ITP + Uridine <=> IDP + UMP (R00970). Catalysed by uridine kinase: udk.
Uridine <=> Uracil. Uridine + Orthophosphate <=> Uracil + alpha-D-Ribose 1-phosphate (R01876, EC 2.4.2.3). Catalysed by uridine phosphorylase: deoD (MED152_00820).
Uridine => UMP. dGTP + Uridine <=> dGDP + UMP (R01880). Catalysed by uridine kinase: udk.
Uridine => UMP. dTTP + Uridine <=> dTDP + UMP (R02097). Catalysed by uridine kinase: udk.
Uridine => UMP. dCTP + Uridine <=> dCDP + UMP (R02327). Catalysed by uridine kinase: udk.
Uridine => UMP. dUTP + Uridine <=> dUDP + UMP (R02332). Catalysed by uridine kinase: udk.
dUMP => Deoxyuridine. dUMP + H2O <=> Deoxyuridine + Orthophosphate (R02102, EC 3.1.3.5). Catalysed by 5'/3'-nucleotidase: surE; 5'-nucleotidase / UDP-sugar diphosphatase: MED152_01670.
Deoxyuridine => dUMP. ATP + Deoxyuridine <=> ADP + dUMP (R02099, EC 2.7.1.21). Catalysed by thymidine kinase: tdk (MED152_07745).
Deoxyuridine <=> Uracil. Deoxyuridine + Orthophosphate <=> Uracil + 2-Deoxy-D-ribose 1-phosphate (R02484, EC 2.4.2.3). Catalysed by uridine phosphorylase: deoD.
dTMP => Thymidine. dTMP + H2O <=> Thymidine + Orthophosphate (R01569, EC 3.1.3.5). Catalysed by 5'/3'-nucleotidase: surE; 5'-nucleotidase / UDP-sugar diphosphatase: MED152_01670.
Thymidine => dTMP. ATP + Thymidine <=> ADP + dTMP (R01567, EC 2.7.1.21). Catalysed by thymidine kinase: tdk.
dTTP => dTMP. dTTP + H2O <=> dTMP + Diphosphate (R11323, EC 3.6.1.-). Catalysed by nucleoside triphosphate pyrophosphatase: maf (MED152_01820).
UTP => UMP. UTP + H2O <=> UMP + Diphosphate (R00662, EC 3.6.1.-). Catalysed by nucleoside triphosphate pyrophosphatase: maf.
CTP => CMP. CTP + H2O <=> CMP + Diphosphate (R00515, EC 3.6.1.-). Catalysed by nucleoside triphosphate pyrophosphatase: maf.
Cytidine => CMP. ATP + Cytidine <=> ADP + CMP (R00513, EC 2.7.1.48). Catalysed by uridine kinase: udk.
CMP => Cytidine. CMP + H2O <=> Cytidine + Orthophosphate (R00511, EC 3.1.3.5). Catalysed by 5'/3'-nucleotidase: surE; 5'-nucleotidase / UDP-sugar diphosphatase: MED152_01670.
Cytidine => CMP. UTP + Cytidine <=> UDP + CMP (R00516). Catalysed by uridine kinase: udk.
CMP <=> CDP. ATP + CMP <=> ADP + CDP (R00512, EC 2.7.4.25). Catalysed by CMP/dCMP kinase: cmk (MED152_00010).
dCMP => dUMP. dCMP + H2O <=> dUMP + Ammonia (R01663, EC 3.5.4.12). Catalysed by dCMP deaminase: MED152_08975.
dCMP => Deoxycytidine. dCMP + H2O <=> Deoxycytidine + Orthophosphate (R01664, EC 3.1.3.5). Catalysed by 5'/3'-nucleotidase: surE; 5'-nucleotidase / UDP-sugar diphosphatase: MED152_01670.
Deoxycytidine => dCMP. ATP + Deoxycytidine <=> ADP + dCMP (R01666, EC 2.7.1.74). Catalysed by deoxyadenosine/deoxycytidine kinase: MED152_11769.
dCMP <=> dCDP. ATP + dCMP <=> ADP + dCDP (R01665, EC 2.7.4.25). Catalysed by CMP/dCMP kinase: cmk.
2'-Deoxy-5-hydroxymethylcytidine-5'-diphosphate => 2'-Deoxy-5-hydroxymethylcytidine-5'-triphosphate. 2'-Deoxy-5-hydroxymethylcytidine-5'-diphosphate + ATP <=> 2'-Deoxy-5-hydroxymethylcytidine-5'-triphosphate + ADP (R00139, EC 2.7.4.6). Catalysed by nucleoside-diphosphate kinase: ndk.
Deoxycytidine => Deoxyuridine. Deoxycytidine + H2O <=> Deoxyuridine + Ammonia (R02485, EC 3.5.4.5). Catalysed by cytidine deaminase: cdd (MED152_05550).
Cytidine => CMP. GTP + Cytidine <=> GDP + CMP (R00517, EC 2.7.1.48). Catalysed by uridine kinase: udk.
Cytidine => CMP. dATP + Cytidine <=> dADP + CMP (R01548). Catalysed by uridine kinase: udk.
Cytidine => Uridine. Cytidine + H2O <=> Uridine + Ammonia (R01878, EC 3.5.4.5). Catalysed by cytidine deaminase: cdd.
Cytidine => CMP. dGTP + Cytidine <=> dGDP + CMP (R02091). Catalysed by uridine kinase: udk.
Cytidine => CMP. dCTP + Cytidine <=> dCDP + CMP (R02371). Catalysed by uridine kinase: udk.
Cytidine => CMP. dUTP + Cytidine <=> dUDP + CMP (R02372). Catalysed by uridine kinase: udk.
3'-UMP => Uridine. 3'-UMP + H2O <=> Uridine + Orthophosphate (R01877, EC 3.1.3.6). Catalysed by 5'/3'-nucleotidase: surE.
3'-CMP => Cytidine. 3'-CMP + H2O <=> Cytidine + Orthophosphate (R02370, EC 3.1.3.6). Catalysed by 5'/3'-nucleotidase: surE.

Compounds on the reference map, across all species:
UDP; DNA; RNA; CMP; CTP; L-Glutamine; UTP; Urea; beta-Alanine; UMP; Uracil; CDP; 5-Phospho-alpha-D-ribose 1-diphosphate; Carbamoyl phosphate; Thymine; Thymidine; 3-Oxopropanoate; dCMP; Orotate; Uridine; (S)-Dihydroorotate; dTDP; dTMP; dUMP; Cytosine; Malonate; 5,6-Dihydrouracil; N-Carbamoyl-L-aspartate; dCTP; dTTP; dUTP; Cytidine; Deoxyuridine; 2-Deoxy-D-ribose 1-phosphate; dCDP; Barbiturate; Deoxycytidine; 3',5'-Cyclic CMP; 3-Hydroxypropanoate; Orotidine 5'-phosphate; Pseudouridine 5'-phosphate; (R)-3-Amino-2-methylpropanoate; dUDP; 3'-UMP; Carbamate; Pseudouridine; Methylmalonate; 2',3'-Cyclic CMP; 2',3'-Cyclic UMP; 5-Methylcytosine; 3-Ureidopropionate; 5-Hydroxymethyldeoxycytidylate; 5-Methylbarbiturate; 3'-CMP; P1,P4-Bis(5'-uridyl) tetraphosphate; 2'-Deoxy-5-hydroxymethylcytidine-5'-diphosphate; 2'-Deoxy-5-hydroxymethylcytidine-5'-triphosphate; 3-Oxo-3-ureidopropanoate; (Z)-3-Ureidoacrylate peracid; (Z)-3-Peroxyaminoacrylate; Aminoacrylate; Ureidoacrylate; 3-Oxo-3-ureidoisobutyrate; (R)-5,6-Dihydrothymine; (R)-3-Ureidoisobutyrate; 3',5'-Cyclic UMP

Modules complete in this genome:
Pyrimidine ribonucleotide biosynthesis, UMP => UDP/UTP,CDP/CTP (M00052)
Deoxyribonucleotide biosynthesis, ADP/GDP/CDP/UDP => dATP/dGTP/dCTP/dUTP (M00053)

Related pathways:
Pentose phosphate pathway; Arginine biosynthesis; Alanine, aspartate and glutamate metabolism; Valine, leucine and isoleucine degradation; beta-Alanine metabolism
